Glycolysis / Gluconeogenesis in Sebaldella termitidis ATCC 33386
Subsystem of KBase model GCF_000024405.1, a genome-scale metabolic model of Sebaldella termitidis ATCC 33386. It holds 19 reactions and 38 genes.
The model file names no subsystems; reactions are grouped by the subsystem or pathway that their identifiers have in BiGG, VMH, KEGG or MetaCyc, so a group may be only a fragment of its pathway.

1. ATP:oxaloacetate carboxy-lyase (transphosphorylating;phosphoenolpyruvate-forming) (rxn00247_c0), EC 4.1.1.49
   ATP + Oxaloacetate ⇌ ADP + CO2 + Phosphoenolpyruvate  (cytosol)
   Genes: STERM_RS01930

2. ATP:pyruvate 2-O-phosphotransferase (rxn00148_c0), EC 2.7.1.40
   ATP + Pyruvate ⇌ ADP + Phosphoenolpyruvate + H+  (cytosol)
   Genes: STERM_RS08440

3. 2-phospho-D-glycerate hydro-lyase (phosphoenolpyruvate-forming) (rxn00459_c0), EC 4.2.1.11
   2-Phospho-D-glycerate ⇌ H2O + Phosphoenolpyruvate  (cytosol)
   Genes: STERM_RS20180

4. Salicin 6-phosphate glucohydrolase (rxn03482_c0), EC 3.2.1.86
   H2O + Salicin-6P → beta-D-Glucose 6-phosphate + Saligenin  (cytosol)
   Genes: STERM_RS02345 and STERM_RS16505 and STERM_RS19225 and STERM_RS16510 and STERM_RS17125 and STERM_RS20220 and STERM_RS12500 and STERM_RS04775

5. beta-D-Glucose 6-phosphate ketol-isomerase (rxn02380_c0), EC 5.3.1.9
   beta-D-Glucose 6-phosphate ⇌ D-fructose-6-phosphate  (cytosol)
   Genes: STERM_RS14795 and STERM_RS20515

6. ATP:beta-D-glucose 6-phosphotransferase (rxn01169_c0), EC 2.7.1.1, 2.7.1.2
   ATP + beta-D-Glucose ⇌ ADP + H+ + beta-D-Glucose 6-phosphate  (cytosol)
   Genes: STERM_RS02840

7. alpha-D-Glucose 6-phosphate ketol-isomerase (rxn01977_c0), EC 5.1.3.15, 5.3.1.9
   D-glucose-6-phosphate ⇌ beta-D-Glucose 6-phosphate  (cytosol)
   Genes: STERM_RS14795 and STERM_RS20515

8. D-Glyceraldehyde-3-phosphate:NAD+ oxidoreductase(phosphorylating) (rxn00781_c0), EC 1.2.1.12, 1.2.1.59
   NAD + Phosphate + Glyceraldehyde3-phosphate ⇌ NADH + H+ + 1,3-Bisphospho-D-glycerate  (cytosol)
   Genes: STERM_RS01165

9. ATP:3-phospho-D-glycerate 1-phosphotransferase (rxn01100_c0), EC 2.7.2.3
   ATP + 3-Phosphoglycerate ⇌ ADP + 1,3-Bisphospho-D-glycerate  (cytosol)
   Genes: STERM_RS01160

10. (S)-Lactate:NAD+ oxidoreductase (rxn00499_c0), EC 1.1.1.27
   NAD + L-Lactate ⇌ NADH + Pyruvate + H+  (cytosol)
   Genes: STERM_RS13140

11. pyruvate:thiamin diphosphate acetaldehydetransferase (decarboxylating) (rxn00011_c0), EC 1.2.4.1, 2.2.1.6, 4.1.1.1
   Pyruvate + TPP + H+ → CO2 + 2-Hydroxyethyl-ThPP  (cytosol)
   Genes: STERM_RS02455 and STERM_RS02460 and STERM_RS00500 and STERM_RS00505 and STERM_RS00495

12. D-glyceraldehyde-3-phosphate aldose-ketose-isomerase (rxn00747_c0), EC 5.3.1.1
   Glyceraldehyde3-phosphate ⇌ Glycerone-phosphate  (cytosol)
   Genes: STERM_RS05540

13. glycogen synthase (ADPGlc) (rxn08615_c0), EC 2.4.1.21
   ADPglucose + glycogen(n-1) ⇌ ADP + Glycogen  (cytosol)
   Genes: STERM_RS10550

14. acetyl-CoA:enzyme N6-(dihydrolipoyl)lysine S-acetyltransferase (rxn01871_c0), EC 2.3.1.12
   Acetyl-CoA + Dihydrolipoamide ⇌ CoA + S-Acetyldihydrolipoamide  (cytosol)
   Genes: STERM_RS00135 and STERM_RS18695

15. Arbutin 6-phosphate glucohydrolase (rxn03481_c0), EC 3.2.1.86
   H2O + Arbutin-6P → Quinol + beta-D-Glucose 6-phosphate  (cytosol)
   Genes: STERM_RS02345 and STERM_RS16505 and STERM_RS19225 and STERM_RS16510 and STERM_RS17125 and STERM_RS20220 and STERM_RS12500 and STERM_RS04775

16. 2-Phospho-D-glycerate 2,3-phosphomutase (rxn01106_c0), EC 5.4.2.1, 5.4.2.11, 5.4.2.12
   2-Phospho-D-glycerate ⇌ 3-Phosphoglycerate  (cytosol)
   Genes: (STERM_RS02950 and STERM_RS11070) or STERM_RS05545

17. Ethanol:NAD+ oxidoreductase (rxn00543_c0), EC 1.1.1.1, 1.1.1.71
   NAD + Ethanol ⇌ NADH + H+ + Acetaldehyde  (cytosol)
   Genes: STERM_RS07445 and STERM_RS18750 and STERM_RS05180 and STERM_RS09100 and STERM_RS15910 and STERM_RS15550 and STERM_RS03220

18. D-glucose 1-epimerase (rxn01171_c0), EC 5.1.3.3
   D-Glucose ⇌ beta-D-Glucose  (cytosol)
   Genes: STERM_RS02830

19. D-glyceraldehyde 3-phosphate:NADP+ oxidoreductase (rxn00779_c0), EC 1.2.1.9
   H2O + NADP + Glyceraldehyde3-phosphate → NADPH + 2 H+ + 3-Phosphoglycerate  (cytosol)
   Genes: STERM_RS05420

Genes: STERM_RS01930, STERM_RS08440, STERM_RS02345, STERM_RS16505, STERM_RS19225, STERM_RS16510, STERM_RS17125, STERM_RS20220, STERM_RS12500, STERM_RS04775, STERM_RS01165, STERM_RS14795, STERM_RS20515, STERM_RS13140, STERM_RS05540, STERM_RS10550, STERM_RS00135, STERM_RS18695, STERM_RS02840, STERM_RS01160, STERM_RS02950, STERM_RS11070, STERM_RS05545, STERM_RS07445, STERM_RS18750, STERM_RS05180, STERM_RS09100, STERM_RS15910, STERM_RS15550, STERM_RS03220, STERM_RS02455, STERM_RS02460, STERM_RS00500, STERM_RS00505, STERM_RS00495, STERM_RS20180, STERM_RS02830, STERM_RS05420